Nucleotide interconversion in Lactobacillus reuteri mlc3
Subsystem of AGORA2 Lactobacillus reuteri mlc3, a genome-scale metabolic model of Lactobacillus reuteri mlc3, version 2.01. It holds 58 reactions and 47 genes.
Reactions are grouped by the subsystem they have in other AGORA2 strains.

- AMP + ATP <-> 2 ADP in the cytoplasm. Adenylate Kinase (EC 2.7.4.3), encoded by ECM_RS0100495 or WP_003664538.1.
- AMP + triphosphate(5-) <-> ADP + Diphosphate in the cytoplasm. adenylate kinase (Inorganic triphosphate) (EC 2.7.4.3), encoded by ECM_RS0100495 or WP_003664538.1.
- ADPribose + H2O -> AMP + 2 H+ + alpha-D-Ribose 5-phosphate in the cytoplasm. ADPribose Diphosphatase (EC 3.6.1.13), encoded by WP_003666776.1 or ECM_RS0109600.
- H2O + adenosine 3,5-bismonophosphate(4-) -> AMP + phosphate in the cytoplasm. 3, 5-Bisphosphate Nucleotidase (EC 3.1.3.7, 3.1.3.97), no gene assigned.
- ATP + Cytidine -> ADP + CMP + H+ in the cytoplasm. ATPcytidine 5-Phosphotransferase (EC 2.7.1.213, 2.7.1.48), encoded by ECM_RS0108470 or WP_019252478.1.
- Cytidine + GTP -> CMP + GDP + H+ in the cytoplasm. cytidine kinase (GTP) (EC 2.7.1.213, 2.7.1.48), encoded by ECM_RS0108470 or WP_019252478.1.
- ATP + CMP <-> ADP + CDP in the cytoplasm. Cytidylate Kinase (CMP) (EC 2.7.4.14, 2.7.4.25), encoded by ECM_RS0103050 or WP_019251617.1.
- ATP + CDP <-> ADP + CTP in the cytoplasm. Nucleoside-Diphosphate Kinase (ATP:CDP) (EC 2.7.4.6), encoded by ECM_RS0107295 or WP_019252303.1.
- CTP + Reduced thioredoxin -> dCTP + H2O + Oxidized thioredoxin in the cytoplasm. ribonucleoside-triphosphate reductase (CTP) (EC 1.17.4.2), encoded by ECM_RS0101030.
- ATP + dCDP <-> ADP + dCTP in the cytoplasm. Nucleoside-Diphosphate Kinase (ATP:dCDP) (EC 2.7.4.6), encoded by ECM_RS0107295 or WP_019252303.1.
- CDP + Reduced thioredoxin -> dCDP + H2O + Oxidized thioredoxin in the cytoplasm. Ribonucleoside-Diphosphate Reductase (CDP) (EC 1.17.4.1), encoded by ECM_RS0106975 and ECM_RS0106980 and (ECM_RS0108895 or ECM_RS0105265).
- ATP + dCMP <-> ADP + dCDP in the cytoplasm. Cytidylate Kinase (dCMP) (EC 2.7.4.13, 2.7.4.14, 2.7.4.25), encoded by WP_019251617.1 or ECM_RS0103050.
- ATP + Deoxyuridine -> ADP + dUMP + H+ in the cytoplasm. Deoxyuridine Kinase (ATP:Deoxyuridine) (EC 2.7.1.145, 2.7.1.21), encoded by WP_003666540.1 or ECM_RS0101325.
- dUMP + 5,10-Methylenetetrahydrofolate -> 7,8-Dihydrofolate + dTMP in the cytoplasm. Thymidylate Synthase (EC 2.1.1.45), encoded by WP_019251614.1 or ECM_RS0103015.
- ATP + dTMP -> ADP + dTDP in the cytoplasm. DTMP Kinase (EC 2.7.4.12, 2.7.4.13, 2.7.4.9), encoded by ECM_RS0107015 or WP_003666335.1.
- ATP + dTDP <-> ADP + dTTP in the cytoplasm. Nucleoside-Diphosphate Kinase (ATP:dTDP) (EC 2.7.4.6), encoded by ECM_RS0107295 or WP_019252303.1.
- ATP + dUMP <-> ADP + dUDP in the cytoplasm. ATP:dUMP Phosphotransferase (EC 3.2.1.18), encoded by ECM_RS0108265 or ECM_RS0102540 or WP_003663856.1 or WP_019251540.1 or WP_003666335.1.
- ATP + dUDP <-> ADP + dUTP in the cytoplasm. Nucleoside-Diphosphate Kinase (ATP:dUDP) (EC 2.7.4.6), encoded by ECM_RS0107295 or WP_019252303.1.
- Deoxyuridine + phosphate <-> 2-Deoxy-D-ribose 1-phosphate + uracil in the cytoplasm. Deoxyuridine Phosphorylase (EC 2.4.2.1, 2.4.2.2, 2.4.2.3, 2.4.2.4), encoded by ECM_RS0102290 or WP_019251494.1 or ECM_RS0102285 or WP_019251495.1.
- H2O + Inosine -> Hypoxanthine + D-ribose in the cytoplasm. Inosine hydrolase (EC 3.2.2.8), encoded by ECM_RS0102230 or ECM_RS0102460 or ECM_RS0103615 or WP_019251375.1.
- ATP + GDP <-> ADP + GTP in the cytoplasm. Nucleoside-Diphosphate Kinase (ATP:GDP) (EC 2.7.4.6), encoded by ECM_RS0107295 or WP_019252303.1.
- ATP + dIDP <-> ADP + dITP(4-) in the cytoplasm. Nucleoside-Diphosphate Kinase (ATP:DIDP) (EC 2.7.4.6), encoded by WP_019252303.1.
- ATP + UDP <-> ADP + UTP in the cytoplasm. Nucleoside-Diphosphate Kinase (ATP:UDP) (EC 2.7.4.6), encoded by ECM_RS0107295 or WP_019252303.1.
- ATP + Ammonium + UTP -> ADP + CTP + 2 H+ + phosphate in the cytoplasm. CTP Synthase (NH3) (EC 6.3.4.2), encoded by ECM_RS0107430 or ECM_RS0103200 or WP_035160748.1.
- Cytidine + UTP -> CMP + H+ + UDP in the cytoplasm. UTPcytidine 5-phosphotransferase (EC 2.7.1.48), encoded by ECM_RS0108470 or WP_019252478.1.
- Reduced thioredoxin + UTP -> dUTP + H2O + Oxidized thioredoxin in the cytoplasm. ribonucleoside-triphosphate reductase (UTP) (EC 1.17.4.2), encoded by ECM_RS0101030.
- ATP + Nucleoside phosphate <-> ADP + Nucleoside diphosphate in the cytoplasm. ATP:nucleoside-phosphate phosphotransferase, encoded by WP_019251540.1 or WP_003663856.1 or ECM_RS0108265 or ECM_RS0102540.
- AMP + H2O -> Adenosine + phosphate in the cytoplasm. 5-Nucleotidase (AMP) (EC 3.1.3.5), encoded by ECM_RS0102060.
- Adenosine + ATP -> ADP + AMP + H+ in the cytoplasm. Adenosine Kinase (EC 2.7.1.20, 2.7.1.74), encoded by WP_019251374.1 or ECM_RS0101540.
- Adenosine + phosphate <-> Adenine + alpha-D-Ribose 1-phosphate in the cytoplasm. Purine-Nucleoside Phosphorylase (Adenosine) (EC 2.4.2.1), encoded by ECM_RS0102290 or WP_019251495.1.
- phosphate + xanthosine <-> alpha-D-Ribose 1-phosphate + Xanthine in the cytoplasm. Purine-Nucleoside Phosphorylase (Xanthosine) (EC 2.4.2.-, 2.4.2.1), encoded by ECM_RS0102290 or WP_019251495.1.
- ADP + Reduced thioredoxin -> dADP + H2O + Oxidized thioredoxin in the cytoplasm. Ribonucleoside-Diphosphate Reductase (ADP) (EC 1.17.4.1), encoded by ECM_RS0106975 and (ECM_RS0108895 or ECM_RS0105265) and ECM_RS0106980.
- dATP + GMP <-> dADP + GDP in the cytoplasm. guanylate kinase (GMPdATP) (EC 2.7.4.8), encoded by WP_019251540.1 or WP_003663856.1 or ECM_RS0108265 or ECM_RS0102540.
- ATP + dADP <-> ADP + dATP in the cytoplasm. Nucleoside-Diphosphate Kinase (ATP:dADP) (EC 2.7.4.6), encoded by ECM_RS0107295 or WP_019252303.1.
- ATP + dAMP(2-) <-> ADP + dADP in the cytoplasm. ATP:AMP Phosphotransferase Ec:2.7.4.11, encoded by WP_003664538.1 or ECM_RS0100495.
- GDP + Reduced thioredoxin -> dGDP + H2O + Oxidized thioredoxin in the cytoplasm. Ribonucleoside-Diphosphate Reductase (GDP) (EC 1.17.4.1), encoded by (ECM_RS0105265 or ECM_RS0108895) and ECM_RS0106980 and ECM_RS0106975.
- ATP + dGMP <-> ADP + dGDP in the cytoplasm. Deoxyguanylate Kinase (dGMP:ATP) (EC 2.7.4.12, 2.7.4.13, 2.7.4.8), encoded by WP_003663856.1 or ECM_RS0102540 or ECM_RS0108265 or WP_019251540.1 or WP_003663856.1 or ECM_RS0102540 or ECM_RS0108265 or WP_019251540.1.
- ATP + dGDP <-> ADP + dGTP in the cytoplasm. Nucleoside-Diphosphate Kinase (ATP:dGDP) (EC 2.7.4.6), encoded by ECM_RS0107295 or WP_019252303.1.
- Reduced thioredoxin + UDP -> dUDP + H2O + Oxidized thioredoxin in the cytoplasm. Ribonucleoside-Diphosphate Reductase (UDP) (EC 1.17.4.1), encoded by ECM_RS0106980 and (ECM_RS0105265 or ECM_RS0108895) and ECM_RS0106975.
- ATP + Reduced thioredoxin -> dATP + H2O + Oxidized thioredoxin in the cytoplasm. ribonucleoside-triphosphate reductase (ATP) (EC 1.17.4.2), encoded by ECM_RS0101030.
- GTP + Reduced thioredoxin -> dGTP + H2O + Oxidized thioredoxin in the cytoplasm. ribonucleoside-triphosphate reductase (GTP) (EC 1.17.4.2), encoded by ECM_RS0101030.
- ATP + Thymidine -> ADP + dTMP + H+ in the cytoplasm. Thymidine Kinase (ATP:Thymidine) (EC 2.7.1.145, 2.7.1.21), encoded by ECM_RS0101325 or WP_003666540.1.
- ATP + UMP <-> ADP + UDP in the cytoplasm. UMP Kinase (EC 2.7.4.14, 2.7.4.22, 2.7.4.4), encoded by ECM_RS0100495 or WP_003664538.1 or WP_019251540.1 or ECM_RS0102540 or ECM_RS0108265 or WP_003663856.1.
- L-aspartate + GTP + IMP -> N6-(1,2-Dicarboxyethyl)-AMP + GDP + 2 H+ + phosphate in the cytoplasm. Adenylosuccinate Synthase (EC 6.3.4.4), encoded by ECM_RS0105955.
- Cytidine + ITP(3-) -> CMP + H+ + IDP(3-) in the cytoplasm. ITPcytidine 5-phosphotransferase (EC 2.7.4.14), encoded by WP_019251617.1 or ECM_RS0103050.
- ATP + IDP(3-) <-> ADP + ITP(3-) in the cytoplasm. Nucleoside-Diphosphate Kinase (ATP:IDP) (EC 2.7.4.6), encoded by ECM_RS0107295 or WP_019252303.1.
- ATP + 2-deoxyadenosine -> ADP + dAMP(2-) + H+ in the cytoplasm. Deoxyadenosine Kinase (EC 2.7.1.145, 2.7.1.74, 2.7.1.76), encoded by (ECM_RS0109965 or ECM_RS0103890) and (ECM_RS0109965 or WP_019252704.1 or ECM_RS0103890 or WP_003664204.1).
- dAMP(2-) + H2O -> 2-deoxyadenosine + phosphate in the cytoplasm. 5-Nucleotidase (dAMP) (EC 3.1.3.5, 3.1.3.89), encoded by ECM_RS0102060.
- ATP + GMP <-> ADP + GDP in the cytoplasm. Guanylate Kinase (GMP:ATP) (EC 2.7.4.8), encoded by WP_019251540.1 or ECM_RS0102540 or ECM_RS0108265 or WP_003663856.1 or WP_019251540.1 or ECM_RS0108265 or ECM_RS0102540 or WP_003663856.1.
- GMP + 2 H+ + NADPH -> IMP + NADP+ + Ammonium in the cytoplasm. GMP Reductase (EC 1.7.1.7), encoded by ECM_RS0105950.
- H2O + IMP + NAD+ -> H+ + NADH + Xanthosine 5-phosphate in the cytoplasm. IMP Dehydrogenase (EC 1.1.1.205), encoded by ECM_RS0102300.
- ATP + L-glutamine + H2O + Xanthosine 5-phosphate -> AMP + L-glutamate + GMP + 2 H+ + Diphosphate in the cytoplasm. GMP Synthase (EC 6.3.5.2), encoded by ECM_RS0102645.
- GMP + H2O -> Guanosine + phosphate in the cytoplasm. 5-Nucleotidase (GMP) (EC 3.1.3.5), encoded by ECM_RS0102060.
- Guanosine + H2O -> Guanine + D-ribose in the cytoplasm. Guanosine ribohydrolase (EC 3.2.2.1), encoded by ECM_RS0102230 or ECM_RS0102460 or ECM_RS0103615.
- H2O + Xanthosine 5-phosphate -> phosphate + xanthosine in the cytoplasm. 5-Nucleotidase (XMP) (EC 3.1.3.5), encoded by ECM_RS0102060.
- H2O + xanthosine -> D-ribose + Xanthine in the cytoplasm. Xanthosine hydrolase (EC 3.2.2.8), encoded by ECM_RS0102460 or ECM_RS0102230 or ECM_RS0103615.
- dGMP + H2O -> Deoxyguanosine + phosphate in the cytoplasm. 5-Nucleotidase (dGMP) (EC 3.1.3.5, 3.1.3.89), encoded by ECM_RS0102060.
- ATP + Deoxyguanosine -> ADP + dGMP + H+ in the cytoplasm. ATP:Deoxyguanosine 5-Phosphotransferase (EC 2.7.1.113), encoded by ((ECM_RS0109965 or WP_019252704.1 or WP_003664204.1 or ECM_RS0103890) and (ECM_RS0109965 or ECM_RS0103890)) or ECM_RS0109965 or ECM_RS0103890.

Genes: ECM_RS0100495, WP_003664538.1, WP_019251374.1, ECM_RS0101540, WP_003666776.1, ECM_RS0109600, ECM_RS0105955, ECM_RS0107430, ECM_RS0103200, WP_035160748.1, ECM_RS0108470, WP_019252478.1, WP_019251617.1, ECM_RS0103050, ECM_RS0109965, ECM_RS0103890, WP_019252704.1, WP_003664204.1, WP_003663856.1, ECM_RS0102540, ECM_RS0108265, WP_019251540.1, ECM_RS0107015, WP_003666335.1, WP_003666540.1, ECM_RS0101325, ECM_RS0102290, WP_019251494.1, ECM_RS0102285, WP_019251495.1, ECM_RS0105950, ECM_RS0102645, ECM_RS0102230, ECM_RS0102460, ECM_RS0103615, ECM_RS0102300, WP_019251375.1, ECM_RS0107295, WP_019252303.1, ECM_RS0102060, ECM_RS0106975, ECM_RS0108895, ECM_RS0105265, ECM_RS0106980, ECM_RS0101030, WP_019251614.1, ECM_RS0103015